Cardiolipin Biosynthesis CL(8:0/17:0/i-17:0/23:0) (SMP0224132)

Organism: Homo sapiens
Category: Metabolite Pathway / Metabolic

Description
Cardiolipin (CL) is an important component of the inner mitochondrial membrane where it constitutes about 20% of the total lipid composition. It is essential for the optimal function of numerous enzymes that are involved in mitochondrial energy metabolism (Wikipedia). Cardiolipin biosynthesis occurs mainly in the mitochondria, but there also exists an alternative synthesis route for CDP-diacylglycerol that takes place in the endoplasmic reticulum. This second route may supplement this pathway. All membrane-localized enzymes are coloured dark green in the image. First, dihydroxyacetone phosphate (or glycerone phosphate) from glycolysis is used by the cytosolic enzyme glycerol-3-phosphate dehydrogenase [NAD(+)] to synthesize sn-glycerol 3-phosphate. Second, the mitochondrial outer membrane enzyme glycerol-3-phosphate acyltransferase esterifies an acyl-group to the sn-1 position of sn-glycerol 3-phosphate to form 1-acyl-sn-glycerol 3-phosphate (lysophosphatidic acid or LPA). Third, the enzyme 1-acyl-sn-glycerol-3-phosphate acyltransferase converts LPA into phosphatidic acid (PA or 1,2-diacyl-sn-glycerol 3-phosphate) by esterifying an acyl-group to the sn-2 position of the glycerol backbone. PA is then transferred to the inner mitochondrial membrane to continue cardiolipin synthesis. Fourth, magnesium-dependent phosphatidate cytidylyltransferase catalyzes the conversion of PA into CDP-diacylglycerol. Fifth, CDP-diacylglycerol--glycerol-3-phosphate 3-phosphatidyltransferase synthesizes phosphatidylglycerophosphate (PGP). Sixth, phosphatidylglycerophosphatase and protein-tyrosine phosphatase dephosphorylates PGP to form phosphatidylglycerol (PG). Last, cardiolipin synthase catalyzes the synthesis of cardiolipin by transferring a phosphatidyl group from a second CDP-diacylglycerol to PG. It requires a divalent metal cation cofactor.

Reactions among these elements
1. Dihydroxyacetone phosphate + NADH => Glycerol 3-phosphate + NAD; enzyme: Glycerol-3-phosphate dehydrogenase [NAD(+)], cytoplasmic (GPD1)
2. Octanoyl-CoA + Glycerol 3-phosphate => Coenzyme A + LysoPA(8:0/0:0); enzyme: Glycerol-3-phosphate acyltransferase (GPAM)
3. LysoPA(8:0/0:0) + Heptadecanoyl-CoA => Coenzyme A + PA(8:0/17:0); enzyme: 1-Acyl-sn-glycerol-3-phosphate acyltransferase epsilon

Proteins
Glycerol-3-phosphate dehydrogenase [NAD(+)], cytoplasmic (GPD1, P21695); 1-Acyl-sn-glycerol-3-phosphate acyltransferase epsilon (AGPAT5, Q9NUQ2); Phosphatidate cytidylyltransferase 2 (CDS2, O95674); CDP-diacylglycerol--glycerol-3-phosphate 3-phosphatidyltransferase, mitochondrial (PGS1, Q32NB8); Phosphatidylglycerophosphatase and protein-tyrosine phosphatase 1 (PTPMT1, Q8WUK0); Glycerol-3-phosphate acyltransferase

Genes in the diagram
GPAM

Metabolites
Coenzyme A; Cytidine monophosphate; Cytidine triphosphate; Dihydroxyacetone phosphate; Glycerol 3-phosphate; Heptadecanoyl-CoA; Hydrogen Ion; LysoPA(8:0/0:0); NAD; NADH; Octanoyl-CoA; PA(8:0/17:0); PG(16:0/16:0); Phosphate; Pyrophosphate; Water

References
PMID 16678169, PMID 21173190, PMID 22409430, PMID 18238778, PMID 24549054, PMID 7772607, PMID 14702039, PMID 17974005